Pathway: Metabolic pathways - Pyrolobus fumarii (part 3 of 3)
KEGG pathway pfm01100
Organism: Pyrolobus fumarii (Prokaryotes > Archaea > Thermoproteota > Pyrolobus)
Derived from the reference map by orthology, which does not show that the pathway is active here.

[Further reactions]
* 3-Ketoglutaryl-[acp] methyl ester <=> 3-Hydroxyglutaryl-[acp] methyl ester. 3-Ketoglutaryl-[acp] methyl ester + NADPH + H+ <=> 3-Hydroxyglutaryl-[acp] methyl ester + NADP+ (R10116, EC 1.1.1.100). Catalysed by 3-oxoacyl-[acyl-carrier protein] reductase: Pyrfu_0068, Pyrfu_1121.
* 3-Ketopimeloyl-[acp] methyl ester <=> 3-Hydroxypimeloyl-[acp] methyl ester. 3-Ketopimeloyl-[acp] methyl ester + NADPH + H+ <=> 3-Hydroxypimeloyl-[acp] methyl ester + NADP+ (R10120, EC 1.1.1.100). Catalysed by 3-oxoacyl-[acyl-carrier protein] reductase: Pyrfu_0068, Pyrfu_1121.
* Uridine <=> alpha-D-Ribose 1-phosphate. Uridine + Orthophosphate <=> Uracil + alpha-D-Ribose 1-phosphate (R01876, EC 2.4.2.3). Catalysed by uridine phosphorylase: Pyrfu_0995.
* D-Ribulose 1-phosphate <=> Glycerone phosphate. D-Ribulose 1-phosphate <=> Glycerone phosphate + Glycolaldehyde (R12696, EC 4.1.2.17). Catalysed by L-fuculose-phosphate aldolase: Pyrfu_1610.
* Adenylyl-[sulfur-carrier protein] <=> Thiocarboxy-[sulfur-carrier protein]. [Enzyme]-S-sulfanylcysteine + Adenylyl-[sulfur-carrier protein] + Reduced acceptor <=> AMP + Thiocarboxy-[sulfur-carrier protein] + [Enzyme]-cysteine + Acceptor (R07461, EC 2.8.1.4). Catalysed by tRNA uracil 4-sulfurtransferase: Pyrfu_0846, Pyrfu_0954.
* Demethylmenaquinol <=> Menaquinol. Demethylmenaquinol + S-Adenosyl-L-methionine <=> Menaquinol + S-Adenosyl-L-homocysteine (R09736, EC 2.1.1.163). Catalysed by demethylmenaquinone methyltransferase / 2-methoxy-6-polyprenyl-1,4-benzoquinol methylase: Pyrfu_1602.
* 4-Hydroxybenzoate + all-trans-Polyprenyl diphosphate <=> 4-Hydroxy-3-polyprenylbenzoate. all-trans-Polyprenyl diphosphate + 4-Hydroxybenzoate <=> 4-Hydroxy-3-polyprenylbenzoate + Diphosphate (R05000, EC 2.5.1.39). Catalysed by 4-hydroxybenzoate polyprenyltransferase: Pyrfu_1543.
* 4-Hydroxy-3-polyprenylbenzoate <=> 2-Polyprenylphenol. 2-Polyprenylphenol + CO2 <=> 4-Hydroxy-3-polyprenylbenzoate (R04985, EC 4.1.1.98). Catalysed by 4-hydroxy-3-polyprenylbenzoate decarboxylase: Pyrfu_1544; flavin prenyltransferase: Pyrfu_1603.
* 2-Methoxy-6-all-trans-polyprenyl-1,4-benzoquinol <=> 5-Methoxy-2-methyl-3-(all-trans-polyprenyl)benzene-1,4-diol. S-Adenosyl-L-methionine + 2-Methoxy-6-all-trans-polyprenyl-1,4-benzoquinol <=> S-Adenosyl-L-homocysteine + 5-Methoxy-2-methyl-3-(all-trans-polyprenyl)benzene-1,4-diol (R09737, EC 2.1.1.201). Catalysed by demethylmenaquinone methyltransferase / 2-methoxy-6-polyprenyl-1,4-benzoquinol methylase: Pyrfu_1602.
* N-Succinyl-LL-2,6-diaminoheptanedioate <=> LL-2,6-Diaminoheptanedioate. N-Succinyl-LL-2,6-diaminoheptanedioate + H2O <=> Succinate + LL-2,6-Diaminoheptanedioate (R02734, EC 3.5.1.18). Catalysed by succinyl-diaminopimelate desuccinylase: Pyrfu_1037.
* Cob(II)yrinate a,c diamide <=> Adenosyl cobyrinate a,c diamide. 2 ATP + 2 Cob(II)yrinate a,c diamide + [Reduced NADPH---hemoprotein reductase] <=> 2 Triphosphate + 2 Adenosyl cobyrinate a,c diamide + [Oxidized NADPH---hemoprotein reductase] (R12184, EC 2.5.1.17). Catalysed by cob(I)alamin adenosyltransferase: Pyrfu_0835.
* Adenosyl cobyrinate hexaamide <=> Adenosyl cobinamide. ATP + Adenosyl cobyrinate hexaamide + (R)-1-Aminopropan-2-ol <=> ADP + Orthophosphate + Adenosyl cobinamide (R07302, EC 6.3.1.10). Catalysed by adenosylcobinamide-phosphate synthase: Pyrfu_1349.
* Adenosyl cobyrinate hexaamide <=> Adenosyl cobinamide phosphate. Adenosyl cobyrinate hexaamide + D-1-Aminopropan-2-ol O-phosphate + ATP <=> Adenosyl cobinamide phosphate + ADP + Orthophosphate (R06529, EC 6.3.1.10). Catalysed by adenosylcobinamide-phosphate synthase: Pyrfu_1349.
* Adenosyl cobinamide phosphate <=> Adenosine-GDP-cobinamide. Adenosyl cobinamide phosphate + GTP <=> Adenosine-GDP-cobinamide + Diphosphate (R05222, EC 2.7.7.62). Catalysed by adenosylcobinamide-phosphate guanylyltransferase: Pyrfu_1346.
* Adenosine-GDP-cobinamide + alpha-Ribazole <=> Cobamide coenzyme. Cobamide coenzyme + GMP <=> Adenosine-GDP-cobinamide + alpha-Ribazole (R05223, EC 2.7.8.26). Catalysed by adenosylcobinamide-GDP ribazoletransferase: Pyrfu_1343.
* Oxaloacetate <=> L-Aspartate. L-Aspartate + 2-Oxoglutarate <=> Oxaloacetate + L-Glutamate (R00355, EC 2.6.1.1). Catalysed by aspartate aminotransferase: Pyrfu_0606.
* Coenzyme M 7-mercaptoheptanoylthreonine-phosphate heterodisulfide <=> Coenzyme B + Coenzyme M. Coenzyme B + Coenzyme M + 2 Reduced ferredoxin + 2 H+ <=> Coenzyme M 7-mercaptoheptanoylthreonine-phosphate heterodisulfide + 2 Oxidized ferredoxin + 2 Hydrogen (R11943, EC 1.8.98.5). Catalysed by F420-non-reducing hydrogenase large subunit: Pyrfu_0271; F420-non-reducing hydrogenase small subunit: Pyrfu_0270.
* Coenzyme M 7-mercaptoheptanoylthreonine-phosphate heterodisulfide <=> Coenzyme B + Coenzyme M. Coenzyme B + Coenzyme M + 2 Reduced ferredoxin + 2 CO2 + 2 H+ <=> Coenzyme M 7-mercaptoheptanoylthreonine-phosphate heterodisulfide + 2 Oxidized ferredoxin + 2 Formate (R11944, EC 1.8.98.6). Catalysed by formate dehydrogenase (coenzyme F420) alpha subunit: Pyrfu_0745.
* Indoleglycerol phosphate <=> Indole. Indoleglycerol phosphate <=> Indole + D-Glyceraldehyde 3-phosphate (R02340, EC 4.2.1.20). Catalysed by tryptophan synthase alpha chain: Pyrfu_1023; tryptophan synthase beta chain: Pyrfu_1085.
* Hydroxylamine <=> Nitrite. Hydroxylamine + H2O + 4 Ferricytochrome c <=> Nitrite + 4 Ferrocytochrome c + 5 H+ (R10164, EC 1.7.2.6). Catalysed by hydroxylamine dehydrogenase: Pyrfu_1339.
* Acetate <=> Acetyl-CoA. ATP + Acetate + CoA <=> AMP + Diphosphate + Acetyl-CoA (R00235, EC 6.2.1.1). Catalysed by acetyl-CoA synthetase: Pyrfu_0975.
* 7,8-Dihydroneopterin 3'-triphosphate <=> 6-Pyruvoyltetrahydropterin. 7,8-Dihydroneopterin 3'-triphosphate <=> 6-Pyruvoyltetrahydropterin + Triphosphate (R04286, EC 4.2.3.12). Catalysed by 6-pyruvoyltetrahydropterin/6-carboxytetrahydropterin synthase: Pyrfu_0808, Pyrfu_0991.
* Ammonia <=> L-Glutamine. ATP + L-Glutamate + Ammonia <=> ADP + Orthophosphate + L-Glutamine (R00253, EC 6.3.1.2). Catalysed by glutamine synthetase: Pyrfu_1546.
* (2R)-3-Sulfolactate <=> 3-Sulfopyruvate. (2R)-3-Sulfolactate + NAD+ <=> 3-Sulfopyruvate + NADH + H+ (R07136, EC 1.1.1.37). Catalysed by malate dehydrogenase: Pyrfu_0636.
* D-Glyceraldehyde <=> D-Glycerate. D-Glyceraldehyde + H2O + Oxidized ferredoxin <=> D-Glycerate + H+ + Reduced ferredoxin (R08571, EC 1.2.7.5). Catalysed by aldehyde:ferredoxin oxidoreductase: Pyrfu_1589, Pyrfu_1808.
* O-Phospho-L-homoserine <=> L-Threonine. O-Phospho-L-homoserine + H2O <=> L-Threonine + Orthophosphate (R01466, EC 4.2.3.1). Catalysed by threonine synthase: Pyrfu_1596.
* Reduced FMN <=> FMN. Reduced FMN + NAD+ <=> FMN + NADH + H+ (R05705, EC 1.5.1.39). Catalysed by FMN reductase [NAD(P)H]: Pyrfu_1980.
* 1D-myo-Inositol 3-phosphate <=> myo-Inositol. 1D-myo-Inositol 3-phosphate + H2O <=> myo-Inositol + Orthophosphate (R01187, EC 3.1.3.25). Catalysed by myo-inositol-1(or 4)-monophosphatase: Pyrfu_1463.
* (S)-1-Pyrroline-5-carboxylate <=> L-Proline. L-Proline + NADP+ <=> (S)-1-Pyrroline-5-carboxylate + NADPH + H+ (R01251, EC 1.5.1.2). Catalysed by pyrroline-5-carboxylate reductase: Pyrfu_1004.
* (S)-1-Pyrroline-5-carboxylate <=> L-Proline. L-Proline + NAD+ <=> (S)-1-Pyrroline-5-carboxylate + NADH + H+ (R01248, EC 1.5.1.2). Catalysed by pyrroline-5-carboxylate reductase: Pyrfu_1004.
* alpha-D-Glucose 6-phosphate <=> D-Glucose 1-phosphate. D-Glucose 1-phosphate <=> alpha-D-Glucose 6-phosphate (R00959, EC 5.4.2.2). Catalysed by phosphomannomutase / phosphoglucomutase: Pyrfu_1421.
* L-Arogenate <=> L-Phenylalanine. L-Arogenate <=> L-Phenylalanine + H2O + CO2 (R00691, EC 4.2.1.51). Catalysed by prephenate dehydratase: Pyrfu_1264.
* O-Acetyl-L-serine + Hydrogen sulfide <=> L-Cysteine. O-Acetyl-L-serine + Hydrogen sulfide <=> L-Cysteine + Acetate (R00897, EC 2.5.1.47, 2.5.1.65). Catalysed by cysteine synthase: Pyrfu_0811; cysteine synthase / O-phosphoserine sulfhydrylase / cystathionine beta-synthase: Pyrfu_1108.
* D-Glucose 1-phosphate <=> D-Glucose 6-phosphate (R08639, EC 5.4.2.2). Catalysed by phosphomannomutase / phosphoglucomutase: Pyrfu_1421.
* Hexadecanoic acid <=> Palmitoyl-CoA. ATP + Hexadecanoic acid + CoA <=> AMP + Palmitoyl-CoA + Diphosphate (R01280, EC 6.2.1.3). Catalysed by long-chain-fatty-acid---CoA ligase: Pyrfu_0810.
* Ubiquinone + NADH + H+ => Ubiquinol + NAD+. Ubiquinone + NADH + H+ + 4 H+ <=> Ubiquinol + NAD+ + 4 H+ (R11945, EC 7.1.1.2). Catalysed by NADH-quinone oxidoreductase subunit A: Pyrfu_0865; NADH-quinone oxidoreductase subunit B: Pyrfu_0038; NADH-quinone oxidoreductase subunit C: Pyrfu_1086; NADH-quinone oxidoreductase subunit I: Pyrfu_1879; NADH-quinone oxidoreductase subunit J: Pyrfu_1878; NADH-quinone oxidoreductase subunit K: Pyrfu_1877; NADH-quinone oxidoreductase subunit L: Pyrfu_1875; NADH-quinone oxidoreductase subunit M: Pyrfu_1876; NADH-quinone oxidoreductase subunit N: Pyrfu_1874.
* D-Ribose 5-phosphate <=> 5-Phospho-alpha-D-ribose 1-diphosphate. ATP + D-Ribose 5-phosphate <=> AMP + 5-Phospho-alpha-D-ribose 1-diphosphate (R01049, EC 2.7.6.1). Catalysed by ribose-phosphate pyrophosphokinase: Pyrfu_0705.
* (Glc)3 (GlcNAc)2 (Man)9 (PP-Dol)1 + Protein asparagine <=> Dolichyl diphosphate + (Glc)3 (GlcNAc)2 (Man)9 (Asn)1. Protein asparagine + G00008 <=> Dolichyl diphosphate + G00009 (R05976, EC 2.4.99.18). Catalysed by dolichyl-diphosphooligosaccharide---protein glycosyltransferase: Pyrfu_1528.
* ADP + Orthophosphate <=> ATP + H2O. ATP + H2O <=> ADP + Orthophosphate (R00086, EC 3.6.1.15). Catalysed by nucleoside-triphosphatase: Pyrfu_1823.
* D-Ribose 5-phosphate + D-Glyceraldehyde 3-phosphate + L-Glutamine <=> Pyridoxal phosphate. D-Ribose 5-phosphate + D-Glyceraldehyde 3-phosphate + L-Glutamine <=> Pyridoxal phosphate + L-Glutamate + 3 H2O + Orthophosphate (R10089, EC 4.3.3.6). Catalysed by pyridoxal 5'-phosphate synthase pdxS subunit: Pyrfu_0367; pyridoxal 5'-phosphate synthase pdxT subunit: Pyrfu_0003.
* 2-Oxoadipate <=> Glutaryl-CoA. 2-Oxoadipate + CoA + NAD+ <=> Glutaryl-CoA + CO2 + NADH + H+ (R01933, EC 1.2.1.-). Catalysed by dihydrolipoyl dehydrogenase: Pyrfu_1144.
* 3-Oxostearoyl-[acp] <=> (3R)-3-Hydroxyoctadecanoyl-[acyl-carrier protein]. 3-Oxostearoyl-[acp] + NADPH + H+ <=> (3R)-3-Hydroxyoctadecanoyl-[acyl-carrier protein] + NADP+ (R07763, EC 1.1.1.100). Catalysed by 3-oxoacyl-[acyl-carrier protein] reductase: Pyrfu_0068, Pyrfu_1121.
* Octanoic acid <=> [Lipoyl-carrier protein E2]-N6-octanoyl-L-lysine. ATP + Octanoic acid + Lipoyl-carrier protein E2 <=> [Lipoyl-carrier protein E2]-N6-octanoyl-L-lysine + AMP + Diphosphate (R12429, EC 6.3.1.20). Catalysed by lipoate---protein ligase: Pyrfu_0731.
* L-Glutamate <=> L-Glutamine. L-Glutamine + H2O <=> L-Glutamate + Ammonia (R00256, EC 3.5.1.2, 6.3.5.5). Catalysed by carbamoyl-phosphate synthase large subunit: Pyrfu_0755; carbamoyl-phosphate synthase small subunit: Pyrfu_0754; phosphoribosylformylglycinamidine synthase subunit PurQ / glutaminase: Pyrfu_1386.
* 2-Oxoglutarate <=> L-Glutamate. 2 L-Glutamate + NADP+ <=> L-Glutamine + 2-Oxoglutarate + NADPH + H+ (R00114, EC 1.4.1.13). Catalysed by glutamate synthase (NADPH) small chain: Pyrfu_0077.
* (4R)-4-Hydroxy-2-oxoglutarate <=> L-erythro-4-Hydroxyglutamate. L-erythro-4-Hydroxyglutamate + 2-Oxoglutarate <=> (4R)-4-Hydroxy-2-oxoglutarate + L-Glutamate (R05052, EC 2.6.1.1). Catalysed by aspartate aminotransferase: Pyrfu_0606.
* Ammonia <=> Hydroxylamine. Ammonia + NAD+ + H2O <=> Hydroxylamine + NADH + H+ (R00143, EC 1.7.99.1). Catalysed by hydroxylamine reductase: Pyrfu_0672.
* Acetate <=> Acetyl-CoA. ATP + Acetate + CoA <=> ADP + Acetyl-CoA + Orthophosphate (R00229, EC 6.2.1.13). Catalysed by acetate---CoA ligase (ADP-forming) subunit alpha: Pyrfu_1411; acetate---CoA ligase (ADP-forming) subunit beta: Pyrfu_1410.
* Acetate <=> Acetyl adenylate. ATP + Acetate <=> Diphosphate + Acetyl adenylate (R00316, EC 6.2.1.1). Catalysed by acetyl-CoA synthetase: Pyrfu_0975.
* Acetyl adenylate <=> Acetyl-CoA. Acetyl adenylate + CoA <=> AMP + Acetyl-CoA (R00236, EC 6.2.1.1). Catalysed by acetyl-CoA synthetase: Pyrfu_0975.
* L-Cysteate <=> 3-Sulfopyruvate. L-Cysteate + 2-Oxoglutarate <=> 3-Sulfopyruvate + L-Glutamate (R02433, EC 2.6.1.1). Catalysed by aspartate aminotransferase: Pyrfu_0606.
* 3-Sulfinylpyruvate <=> 3-Sulfino-L-alanine. 3-Sulfino-L-alanine + 2-Oxoglutarate <=> 3-Sulfinylpyruvate + L-Glutamate (R02619, EC 2.6.1.1). Catalysed by aspartate aminotransferase: Pyrfu_0606.
* Mercaptopyruvate <=> L-Cysteine. L-Cysteine + 2-Oxoglutarate <=> Mercaptopyruvate + Glutamate (R00896, EC 2.6.1.1). Catalysed by aspartate aminotransferase: Pyrfu_0606.
* L-Threonine O-3-phosphate <=> D-1-Aminopropan-2-ol O-phosphate. L-Threonine O-3-phosphate <=> D-1-Aminopropan-2-ol O-phosphate + CO2 (R06530, EC 4.1.1.81). Catalysed by threonine-phosphate decarboxylase: Pyrfu_1345.
* 2-Oxoglutarate <=> Succinyl-CoA. 2-Oxoglutarate + CoA + NAD+ <=> Succinyl-CoA + CO2 + NADH + H+ (R08549, EC 1.2.1.105). Catalysed by dihydrolipoyl dehydrogenase: Pyrfu_1144.
* D-Glutamate <=> D-Glutamine. D-Glutamine + H2O <=> D-Glutamate + Ammonia (R01579, EC 3.5.1.2). Catalysed by phosphoribosylformylglycinamidine synthase subunit PurQ / glutaminase: Pyrfu_1386.
* (S)-3-Hydroxyisobutyrate <=> (S)-Methylmalonate semialdehyde. (S)-3-Hydroxyisobutyrate + NAD+ <=> (S)-Methylmalonate semialdehyde + NADH + H+ (R05066, EC 1.1.1.31). Catalysed by 3-hydroxyisobutyrate dehydrogenase: Pyrfu_1467.
* Itaconate <=> Itaconyl-CoA. ATP + Itaconate + CoA <=> ADP + Orthophosphate + Itaconyl-CoA (R02404, EC 6.2.1.5). Catalysed by succinyl-CoA synthetase alpha subunit: Pyrfu_1215; succinyl-CoA synthetase beta subunit: Pyrfu_1216.
* GTP <=> 3',5'-Cyclic GMP. GTP <=> 3',5'-Cyclic GMP + Diphosphate (R00434, EC 4.6.1.1). Catalysed by adenylate cyclase, class 2: Pyrfu_0052.
* 3',5'-Cyclic GMP <=> GMP. 3',5'-Cyclic GMP + H2O <=> GMP (R01234, EC 3.1.4.17). Catalysed by 3',5'-cyclic-nucleotide phosphodiesterase: Pyrfu_0040, Pyrfu_0560, Pyrfu_1867.
* dGTP <=> dGMP. dGTP + H2O <=> dGMP + Diphosphate (R01855, EC 3.6.1.-). Catalysed by XTP/dITP diphosphohydrolase: Pyrfu_0698.
* GTP <=> 2-Amino-5-formylamino-6-(5-phospho-D-ribosylamino)pyrimidin-4(3H)-one. GTP + 3 H2O <=> 2-Amino-5-formylamino-6-(5-phospho-D-ribosylamino)pyrimidin-4(3H)-one + 2 Orthophosphate (R07306, EC 3.5.4.29). Catalysed by GTP cyclohydrolase IIa: Pyrfu_1597.
* 7,8-Dihydroneopterin 2',3'-cyclic phosphate <=> Dihydroneopterin phosphate. 7,8-Dihydroneopterin 2',3'-cyclic phosphate + H2O <=> Dihydroneopterin phosphate (R10344, EC 3.1.4.56). Catalysed by 7,8-dihydroneopterin 2',3'-cyclic phosphate phosphodiesterase: Pyrfu_1818.
* 7,8-Dihydroneopterin 2',3'-cyclic phosphate <=> 7,8-Dihydroneopterin 2'-phosphate. 7,8-Dihydroneopterin 2',3'-cyclic phosphate + H2O <=> 7,8-Dihydroneopterin 2'-phosphate (R10345, EC 3.1.4.56). Catalysed by 7,8-dihydroneopterin 2',3'-cyclic phosphate phosphodiesterase: Pyrfu_1818.
* GTP <=> dGTP. GTP + Formate <=> dGTP + CO2 + H2O (R11633, EC 1.1.98.6). Catalysed by ribonucleoside-triphosphate reductase (formate): Pyrfu_0600.
* Folinic acid <=> 5,10-Methenyltetrahydrofolate. ATP + Folinic acid + H+ <=> ADP + Orthophosphate + 5,10-Methenyltetrahydrofolate (R02301, EC 6.3.3.2). Catalysed by 5-formyltetrahydrofolate cyclo-ligase: Pyrfu_0936.
* Adenylyl sulfate <=> P1,P4-Bis(5'-adenosyl)tetraphosphate. Adenylyl sulfate + ATP <=> Sulfate + P1,P4-Bis(5'-adenosyl)tetraphosphate (R01618, EC 2.7.7.53). Catalysed by ATP adenylyltransferase: Pyrfu_0971.
* P1,P4-Bis(5'-adenosyl)tetraphosphate <=> ADP. ADP + ATP <=> Orthophosphate + P1,P4-Bis(5'-adenosyl)tetraphosphate (R00126, EC 2.7.7.53). Catalysed by ATP adenylyltransferase: Pyrfu_0971.
* ATP <=> 3',5'-Cyclic AMP. ATP <=> 3',5'-Cyclic AMP + Diphosphate (R00089, EC 4.6.1.1). Catalysed by adenylate cyclase, class 2: Pyrfu_0052.
* 3',5'-Cyclic AMP <=> AMP. 3',5'-Cyclic AMP + H2O <=> AMP (R00191, EC 3.1.4.17). Catalysed by 3',5'-cyclic-nucleotide phosphodiesterase: Pyrfu_0040, Pyrfu_0560, Pyrfu_1867.
* dADP <=> dAMP. ATP + dAMP <=> ADP + dADP (R01547, EC 2.7.4.3). Catalysed by adenylate kinase: Pyrfu_1683; adenylate kinase: Pyrfu_0101.
* ATP <=> dATP. ATP + Formate <=> dATP + CO2 + H2O (R11634, EC 1.1.98.6). Catalysed by ribonucleoside-triphosphate reductase (formate): Pyrfu_0600.
* Hydrogen sulfide <=> Sulfur. Hydrogen sulfide + NAD+ <=> Sulfur + NADH + H+ (R10419, EC 1.8.1.18). Catalysed by CoA-dependent NAD(P)H sulfur oxidoreductase: Pyrfu_1068.
* Hydrogen sulfide <=> Sulfur. Hydrogen sulfide + NADP+ <=> Sulfur + NADPH + H+ (R10438, EC 1.8.1.18). Catalysed by CoA-dependent NAD(P)H sulfur oxidoreductase: Pyrfu_1068.
* Cob(I)yrinate a,c diamide <=> Adenosyl cobyrinate a,c diamide. Cob(I)yrinate a,c diamide + ATP <=> Adenosyl cobyrinate a,c diamide + Triphosphate (R05220, EC 2.5.1.17). Catalysed by cob(I)alamin adenosyltransferase: Pyrfu_0835.
* 2-Oxobutanoate <=> Propanoyl-CoA. 2 Oxidized ferredoxin + 2-Oxobutanoate + CoA <=> 2 Reduced ferredoxin + Propanoyl-CoA + CO2 + 2 H+ (R01199, EC 1.2.7.1). Catalysed by pyruvate ferredoxin oxidoreductase alpha subunit: Pyrfu_0709; pyruvate ferredoxin oxidoreductase beta subunit: Pyrfu_0708; pyruvate ferredoxin oxidoreductase delta subunit: Pyrfu_0710; pyruvate ferredoxin oxidoreductase gamma subunit: Pyrfu_0711.
* D-Fructose 1-phosphate <=> Glycerone phosphate. D-Fructose 1-phosphate <=> Glycerone phosphate + D-Glyceraldehyde (R02568, EC 4.1.2.13). Catalysed by fructose 1,6-bisphosphate aldolase/phosphatase: Pyrfu_1765.
* CDP <=> CMP. ATP + CMP <=> ADP + CDP (R00512, EC 2.7.4.25). Catalysed by CMP/dCMP kinase: Pyrfu_1686.
* dCTP <=> dUTP. dCTP + H2O <=> dUTP + Ammonia (R02325, EC 3.5.4.13). Catalysed by dCTP deaminase: Pyrfu_0613.
* dUDP <=> dUMP. ATP + dUMP <=> ADP + dUDP (R02098, EC 2.7.4.9). Catalysed by dTMP kinase: Pyrfu_1739.
* dUTP <=> UTP. UTP + Formate <=> dUTP + CO2 + H2O (R11635, EC 1.1.98.6). Catalysed by ribonucleoside-triphosphate reductase (formate): Pyrfu_0600.
* CTP <=> dCTP. CTP + Formate <=> dCTP + CO2 + H2O (R11636, EC 1.1.98.6). Catalysed by ribonucleoside-triphosphate reductase (formate): Pyrfu_0600.
* L-Serine <=> L-Cysteine. L-Serine + Hydrogen sulfide <=> L-Cysteine + H2O (R00891, EC 4.2.1.22). Catalysed by cysteine synthase / O-phosphoserine sulfhydrylase / cystathionine beta-synthase: Pyrfu_1108.
* L-Serine <=> 5,10-Methylenetetrahydromethanopterin. L-Serine + 5,6,7,8-Tetrahydromethanopterin <=> 5,10-Methylenetetrahydromethanopterin + Glycine + H2O (R09099, EC 2.1.2.1). Catalysed by glycine hydroxymethyltransferase: Pyrfu_1499.
* Heme <=> Heme O. Heme + H2O + trans,trans-Farnesyl diphosphate <=> Heme O + Diphosphate (R07411, EC 2.5.1.141). Catalysed by heme o synthase: Pyrfu_1538.
* Hydroxyproline <=> L-1-Pyrroline-3-hydroxy-5-carboxylate. Hydroxyproline + NAD+ <=> L-1-Pyrroline-3-hydroxy-5-carboxylate + NADH + H+ (R03291, EC 1.5.1.2). Catalysed by pyrroline-5-carboxylate reductase: Pyrfu_1004.
* Hydroxyproline <=> L-1-Pyrroline-3-hydroxy-5-carboxylate. Hydroxyproline + NADP+ <=> L-1-Pyrroline-3-hydroxy-5-carboxylate + NADPH + H+ (R03293, EC 1.5.1.2). Catalysed by pyrroline-5-carboxylate reductase: Pyrfu_1004.
* alpha-D-Ribose 1-phosphate <=> D-Ribose 5-phosphate (R01057, EC 5.4.2.2). Catalysed by phosphomannomutase / phosphoglucomutase: Pyrfu_1421.
* Riboflavin <=> FMN. CTP + Riboflavin <=> CDP + FMN (R08574, EC 2.7.1.161). Catalysed by riboflavin kinase, archaea type: Pyrfu_0197.
* Thiamin diphosphate <=> Thiamin monophosphate. Thiamin diphosphate + H2O <=> Thiamin monophosphate + Orthophosphate (R00615, EC 3.6.1.15). Catalysed by nucleoside-triphosphatase: Pyrfu_1823.
* Thiamin diphosphate <=> Thiamin triphosphate. Thiamin diphosphate + ADP <=> Thiamin triphosphate + AMP (R11319, EC 2.7.4.3). Catalysed by adenylate kinase: Pyrfu_1683.
* Inositol 1-phosphate <=> myo-Inositol. Inositol 1-phosphate + H2O <=> myo-Inositol + Orthophosphate (R01185, EC 3.1.3.25). Catalysed by myo-inositol-1(or 4)-monophosphatase: Pyrfu_1463.
* 2-Polyprenyl-6-methoxy-1,4-benzoquinone <=> 2-Polyprenyl-3-methyl-6-methoxy-1,4-benzoquinone. 2-Polyprenyl-6-methoxy-1,4-benzoquinone + S-Adenosyl-L-methionine <=> 2-Polyprenyl-3-methyl-6-methoxy-1,4-benzoquinone + S-Adenosyl-L-homocysteine (R08774). Catalysed by demethylmenaquinone methyltransferase / 2-methoxy-6-polyprenyl-1,4-benzoquinol methylase: Pyrfu_1602.
* O-Succinyl-L-homoserine <=> 2-Oxobutanoate. O-Succinyl-L-homoserine + H2O <=> 2-Oxobutanoate + Succinate + Ammonia (R00999, EC 2.5.1.48). Catalysed by cystathionine gamma-synthase: Pyrfu_0703.
* O-Succinyl-L-homoserine <=> L-Homocysteine. O-Succinyl-L-homoserine + Hydrogen sulfide <=> L-Homocysteine + Succinate (R01288, EC 2.5.1.48). Catalysed by cystathionine gamma-synthase: Pyrfu_0703.
* Nicotinate D-ribonucleotide <=> Nicotinate. Nicotinate D-ribonucleotide + Diphosphate + ADP + Orthophosphate <=> Nicotinate + 5-Phospho-alpha-D-ribose 1-diphosphate + ATP + H2O + H+ (R01724, EC 6.3.4.21). Catalysed by nicotinate phosphoribosyltransferase: Pyrfu_1786.
* NAD+ <=> NADP+. ATP + NAD+ <=> ADP + NADP+ (R00104, EC 2.7.1.23). Catalysed by NAD+ kinase: Pyrfu_0105.
* NAD+ <=> Nicotinamide. NAD+ + Histone N6-acetyl-L-lysine + H2O <=> Nicotinamide + Histone-L-lysine + O-Acetyl-ADP-ribose + H+ (R10633, EC 2.3.1.286). Catalysed by NAD-dependent protein deacetylase/lipoamidase: Pyrfu_0868.
* NAD+ <=> Nicotinamide. NAD+ + Protein N6-acetyl-L-lysine + H2O <=> Nicotinamide + Protein lysine + O-Acetyl-ADP-ribose + H+ (R10634, EC 2.3.1.286). Catalysed by NAD-dependent protein deacetylase/lipoamidase: Pyrfu_0868.
* dCDP <=> dCMP. ATP + dCMP <=> ADP + dCDP (R01665, EC 2.7.4.25). Catalysed by CMP/dCMP kinase: Pyrfu_1686.
* L-Alanine <=> Pyruvate. L-Alanine + NAD+ + H2O <=> Pyruvate + Ammonia + NADH + H+ (R00396, EC 1.4.1.1). Catalysed by alanine dehydrogenase: Pyrfu_0838.
* Formate <=> CO2. Formate + NAD+ <=> H+ + CO2 + NADH (R00519, EC 1.17.1.9). Catalysed by formate dehydrogenase subunit gamma: Pyrfu_1205.
* Formate <=> CO2. Formate + Coenzyme F420 <=> CO2 + Reduced coenzyme F420 (R10797, EC 1.17.98.3). Catalysed by formate dehydrogenase (coenzyme F420) alpha subunit: Pyrfu_0745.
* Indole <=> L-Tryptophan. L-Serine + Indole <=> L-Tryptophan + H2O (R00674, EC 4.2.1.20). Catalysed by tryptophan synthase alpha chain: Pyrfu_1023; tryptophan synthase beta chain: Pyrfu_1085.
* O-Phospho-L-serine <=> L-Cysteine. O-Phospho-L-serine + Hydrogen sulfide <=> L-Cysteine + Orthophosphate (R07274, EC 2.5.1.47, 2.5.1.65). Catalysed by cysteine synthase: Pyrfu_0811; cysteine synthase / O-phosphoserine sulfhydrylase / cystathionine beta-synthase: Pyrfu_1108.
* O-Phospho-L-serine <=> L-Serine. ADP + L-Serine <=> AMP + O-Phospho-L-serine (R12342, EC 2.7.1.226). Catalysed by L-serine kinase (ADP): Pyrfu_0683.
* Reduced FMN <=> FMN. Reduced FMN + NADP+ <=> FMN + NADPH + H+ (R05706, EC 1.5.1.39). Catalysed by FMN reductase [NAD(P)H]: Pyrfu_1980.
* Reduced FMN <=> Prenylated FMNH2. Dimethylallyl phosphate + Reduced FMN <=> Prenylated FMNH2 + Orthophosphate (R11225, EC 2.5.1.129). Catalysed by flavin prenyltransferase: Pyrfu_1603.
* Methylamine <=> N-Methyl-L-glutamate. Methylamine + L-Glutamate <=> Ammonia + N-Methyl-L-glutamate (R01586, EC 2.1.1.21). Catalysed by methylamine---glutamate N-methyltransferase subunit A: Pyrfu_1443; methylamine---glutamate N-methyltransferase subunit C: Pyrfu_1444.
* Molybdoenzyme molybdenum cofactor <=> Guanylyl molybdenum cofactor. Molybdoenzyme molybdenum cofactor + GTP <=> Guanylyl molybdenum cofactor + Diphosphate (R11581, EC 2.7.7.77). Catalysed by molybdenum cofactor guanylyltransferase: Pyrfu_1145.
* Propanoate <=> Propanoyl-CoA. ATP + Propanoate + CoA <=> ADP + Orthophosphate + Propanoyl-CoA (R00920, EC 6.2.1.13). Catalysed by acetate---CoA ligase (ADP-forming) subunit alpha: Pyrfu_1411; acetate---CoA ligase (ADP-forming) subunit beta: Pyrfu_1410.
* Propanoate <=> Propanoyl-CoA. ATP + Propanoate + CoA <=> AMP + Diphosphate + Propanoyl-CoA (R00925, EC 6.2.1.1). Catalysed by acetyl-CoA synthetase: Pyrfu_0975.
* myo-Inositol 4-phosphate <=> myo-Inositol. myo-Inositol 4-phosphate + H2O <=> myo-Inositol + Orthophosphate (R01186, EC 3.1.3.25). Catalysed by myo-inositol-1(or 4)-monophosphatase: Pyrfu_1463.
* 1D-myo-Inositol 3-phosphate <=> CDP-1L-myo-inositol. CTP + 1D-myo-Inositol 3-phosphate <=> Diphosphate + CDP-1L-myo-inositol (R09669, EC 2.7.7.74). Catalysed by 1L-myo-inositol 1-phosphate cytidylyltransferase: Pyrfu_0046.
* CDP-1L-myo-inositol <=> Bis(1L-myo-inositol)-3,1'-phosphate 1-phosphate. CDP-1L-myo-inositol + 1D-myo-Inositol 3-phosphate <=> CMP + Bis(1L-myo-inositol)-3,1'-phosphate 1-phosphate (R09670, EC 2.7.8.34). Catalysed by CDP-L-myo-inositol myo-inositolphosphotransferase: Pyrfu_0047.
* Creatinine <=> Creatine. Creatinine + H2O <=> Creatine (R01884, EC 3.5.2.10). Catalysed by creatinine amidohydrolase: Pyrfu_1069.
* N-Methylhydantoin <=> N-Carbamoylsarcosine. ATP + N-Methylhydantoin + 2 H2O <=> ADP + Orthophosphate + N-Carbamoylsarcosine (R03187, EC 3.5.2.14). Catalysed by N-methylhydantoinase A: Pyrfu_0880; N-methylhydantoinase B: Pyrfu_0762.
* [Glycine cleavage system H]-N6-octanoyl-L-lysine <=> Dihydrolipoylprotein (R12691). Catalysed by lipoyl synthase: Pyrfu_1488; lipoyl synthase: Pyrfu_1489.
* D-Glucose 6-phosphate <=> D-Fructose 6-phosphate (R00771, EC 5.3.1.9). Catalysed by glucose/mannose-6-phosphate isomerase: Pyrfu_0065.
* D-Glucose 6-phosphate <=> 1D-myo-Inositol 3-phosphate (R07324, EC 5.5.1.4). Catalysed by myo-inositol-1-phosphate synthase: Pyrfu_1321.
* Cys-Gly <=> Glycine + L-Cysteine. Cys-Gly + H2O <=> L-Cysteine + Glycine (R00899, EC 3.4.11.1). Catalysed by leucyl aminopeptidase: Pyrfu_1627.
* Glutathione <=> R-S-Glutathione. RX + Glutathione <=> Halide + R-S-Glutathione (R03522, EC 2.5.1.18). Catalysed by glutathione S-transferase: Pyrfu_0533.
* R-S-Cysteinylglycine <=> S-Substituted L-cysteine. R-S-Cysteinylglycine + H2O <=> S-Substituted L-cysteine + Glycine (R04951, EC 3.4.11.1). Catalysed by leucyl aminopeptidase: Pyrfu_1627.
* L-Fuculose 1-phosphate <=> Glycerone phosphate. L-Fuculose 1-phosphate <=> Glycerone phosphate + (S)-Lactaldehyde (R02262, EC 4.1.2.17). Catalysed by L-fuculose-phosphate aldolase: Pyrfu_1610.
* L-Asparagine <=> L-Aspartate. L-Asparagine + H2O <=> L-Aspartate + Ammonia (R00485, EC 3.5.1.1). Catalysed by L-asparaginase / beta-aspartyl-peptidase: Pyrfu_1579.
* L-Asparagine <=> L-Aspartate. ATP + L-Aspartate + L-Glutamine + H2O <=> AMP + Diphosphate + L-Asparagine + L-Glutamate (R00578, EC 6.3.5.4). Catalysed by asparagine synthase (glutamine-hydrolysing): Pyrfu_0628.
* ITP <=> IDP. ITP + H2O <=> IDP + Orthophosphate (R00719, EC 3.6.1.73). Catalysed by inosine/xanthosine triphosphatase: Pyrfu_1417.
* ITP <=> IMP. ITP + H2O <=> IMP + Diphosphate (R00720, EC 3.6.1.66). Catalysed by XTP/dITP diphosphohydrolase: Pyrfu_0698.
* ITP <=> IDP. ATP + IDP <=> ADP + ITP (R00722, EC 2.7.4.6). Catalysed by nucleoside-diphosphate kinase: Pyrfu_0927.
* Dolichyl phosphate D-mannose <=> GDP-mannose + Dolichyl phosphate. GDP-mannose + Dolichyl phosphate <=> GDP + Dolichyl phosphate D-mannose (R01009, EC 2.4.1.83). Catalysed by dolichol-phosphate mannosyltransferase: Pyrfu_0009.
* D-Ribose <=> D-Ribose 5-phosphate. ATP + D-Ribose <=> ADP + D-Ribose 5-phosphate (R01051, EC 2.7.1.15). Catalysed by ribokinase: Pyrfu_0897.
* ADP-ribose <=> D-Ribose 5-phosphate. ADP-ribose + H2O <=> AMP + D-Ribose 5-phosphate (R01054, EC 3.6.1.13, 3.6.1.-). Catalysed by ADP-ribose diphosphatase: Pyrfu_0086.
* Cob(I)alamin <=> Cobamide coenzyme. ATP + Cob(I)alamin <=> Triphosphate + Cobamide coenzyme (R01492, EC 2.5.1.17). Catalysed by cob(I)alamin adenosyltransferase: Pyrfu_0835.
* O-Acetyl-L-homoserine <=> L-Homocysteine. O-Acetyl-L-homoserine + Thiosulfate + Thioredoxin + H+ <=> L-Homocysteine + Sulfite + Thioredoxin disulfide + Acetate (R02026). Catalysed by cystathionine gamma-synthase: Pyrfu_0703.
* Nicotinamide D-ribonucleotide <=> NAD+. ATP + Nicotinamide D-ribonucleotide <=> Diphosphate + NAD+ (R00137, EC 2.7.7.1). Catalysed by nicotinamide-nucleotide adenylyltransferase: Pyrfu_0208, Pyrfu_1534.
* Deoxyuridine <=> Uracil. Deoxyuridine + Orthophosphate <=> Uracil + 2-Deoxy-D-ribose 1-phosphate (R02484, EC 2.4.2.3). Catalysed by uridine phosphorylase: Pyrfu_0995.
* beta-D-Fructose 6-phosphate <=> alpha-D-Glucose 6-phosphate. alpha-D-Glucose 6-phosphate <=> beta-D-Fructose 6-phosphate (R02740, EC 5.3.1.9). Catalysed by glucose/mannose-6-phosphate isomerase: Pyrfu_0065.
* 2-Deoxy-D-ribose 5-phosphate <=> D-Glyceraldehyde 3-phosphate. 2-Deoxy-D-ribose 5-phosphate <=> D-Glyceraldehyde 3-phosphate + Acetaldehyde (R01066, EC 4.1.2.4). Catalysed by deoxyribose-phosphate aldolase: Pyrfu_1292.
* 2-Deoxy-D-ribose 5-phosphate <=> Deoxyribose. 2-Deoxy-D-ribose 5-phosphate + ADP <=> Deoxyribose + ATP (R02750, EC 2.7.1.15). Catalysed by ribokinase: Pyrfu_0897.
* 3-Oxoacyl-[acyl-carrier protein] <=> (3R)-3-Hydroxyacyl-[acyl-carrier protein]. (3R)-3-Hydroxyacyl-[acyl-carrier protein] + NADP+ <=> 3-Oxoacyl-[acyl-carrier protein] + NADPH + H+ (R02767, EC 1.1.1.100). Catalysed by 3-oxoacyl-[acyl-carrier protein] reductase: Pyrfu_0068, Pyrfu_1121.
* XTP <=> Xanthosine 5'-phosphate. XTP + H2O <=> Xanthosine 5'-phosphate + Diphosphate (R02720, EC 3.6.1.66). Catalysed by XTP/dITP diphosphohydrolase: Pyrfu_0698.
* Vinylacetyl-CoA <=> Crotonoyl-CoA (R03031, EC 5.3.3.3). Catalysed by 4-hydroxybutyryl-CoA dehydratase / vinylacetyl-CoA-Delta-isomerase: Pyrfu_1275.
* O-Acetyl-L-homoserine <=> L-Cystathionine. O-Acetyl-L-homoserine + L-Cysteine <=> L-Cystathionine + Acetate (R03217, EC 2.5.1.48). Catalysed by cystathionine gamma-synthase: Pyrfu_0703.
* Carbamate <=> Carbamoyl phosphate. ATP + Carbamate <=> ADP + Carbamoyl phosphate (R01395, EC 6.3.5.5). Catalysed by carbamoyl-phosphate synthase large subunit: Pyrfu_0755; carbamoyl-phosphate synthase small subunit: Pyrfu_0754.
* L-Selenocysteine <=> L-Alanine + Hydrogen selenide. L-Selenocysteine + Reduced acceptor <=> Hydrogen selenide + L-Alanine + Acceptor (R03599, EC 4.4.1.16). Catalysed by cysteine desulfurase / selenocysteine lyase: Pyrfu_0712.
* Glutaminyl-tRNA <=> L-Glutamyl-tRNA(Gln). Glutaminyl-tRNA + L-Glutamate + Orthophosphate + ADP <=> L-Glutamyl-tRNA(Gln) + L-Glutamine + ATP + H2O (R03905, EC 6.3.5.7). Catalysed by aspartyl-tRNA(Asn)/glutamyl-tRNA(Gln) amidotransferase subunit A: Pyrfu_0286; aspartyl-tRNA(Asn)/glutamyl-tRNA(Gln) amidotransferase subunit B: Pyrfu_0667; aspartyl-tRNA(Asn)/glutamyl-tRNA(Gln) amidotransferase subunit C: Pyrfu_0267; glutamyl-tRNA(Gln) amidotransferase subunit E: Pyrfu_0957; glutamyl-tRNA(Gln) amidotransferase subunit D: Pyrfu_0958.
* L-Selenocysteine <=> L-Selenocystathionine. O-Phosphorylhomoserine + L-Selenocysteine <=> L-Selenocystathionine + Orthophosphate (R04944, EC 2.5.1.48). Catalysed by cystathionine gamma-synthase: Pyrfu_0703.
* Selenohomocysteine <=> L-Selenomethionine. Selenohomocysteine + 5-Methyltetrahydropteroyltri-L-glutamate <=> L-Selenomethionine + Tetrahydropteroyltri-L-glutamate (R09365, EC 2.1.1.14). Catalysed by 5-methyltetrahydropteroyltriglutamate--homocysteine methyltransferase: Pyrfu_0288, Pyrfu_1926.
* L-Selenomethionine <=> Selenomethionyl-tRNA(Met). ATP + L-Selenomethionine + tRNA(Met) <=> AMP + Diphosphate + Selenomethionyl-tRNA(Met) (R04773, EC 6.1.1.10). Catalysed by methionyl-tRNA synthetase: Pyrfu_0888.
* L-Selenocysteine <=> L-Selenocystathionine. O-Succinyl-L-homoserine + L-Selenocysteine <=> L-Selenocystathionine + Succinate (R04946, EC 2.5.1.48). Catalysed by cystathionine gamma-synthase: Pyrfu_0703.
* (R)-Lipoate <=> Lipoyl-AMP. ATP + (R)-Lipoate <=> Diphosphate + Lipoyl-AMP (R07770, EC 6.3.1.20). Catalysed by lipoate---protein ligase: Pyrfu_0731.
* (R)-Lipoate <=> Enzyme N6-(lipoyl)lysine. ATP + (R)-Lipoate + [Lipoyl-carrier protein]-L-lysine <=> Protein N6-(lipoyl)lysine + AMP + Diphosphate (R11143, EC 6.3.1.20). Catalysed by lipoate---protein ligase: Pyrfu_0731.
* (R)-Lipoate <=> Lipoylprotein. ATP + (R)-Lipoate + Glycine cleavage system H <=> Lipoylprotein + AMP + Diphosphate (R12433, EC 6.3.1.20). Catalysed by lipoate---protein ligase: Pyrfu_0731.
* Dihydrolipoate <=> Dihydrolipoyl-AMP. ATP + Dihydrolipoate <=> Dihydrolipoyl-AMP + Diphosphate (R12434). Catalysed by lipoate---protein ligase: Pyrfu_0731.

[Other genes on the map]
* Pyrfu_0263: hypothetical protein [K02107]
* Pyrfu_0866: ATP synthase, A subunit [K02117; EC 7.1.2.2, 7.2.2.1]
* Pyrfu_1363: ATP synthase, B subunit [K02118]
* Pyrfu_1986: V-type ATPase, D subunit [K02120]
* Pyrfu_0058: H+transporting two-sector ATPase E subunit [K02121]
* Pyrfu_0059: Vacuolar H+transporting two-sector ATPase F subunit [K02122]
* Pyrfu_0060: V-type ATPase 116 kDa subunit [K02123]
* Pyrfu_0149: FAD-dependent pyridine nucleotide-disulfide oxidoreductase [K03885; EC 1.6.5.9]

[Modules complete in this genome]
* Tryptophan biosynthesis, chorismate => tryptophan (M00023)
* C10-C20 isoprenoid biosynthesis, bacteria (M00364)
* C10-C20 isoprenoid biosynthesis, archaea (M00365)
* Lysine biosynthesis, mediated by LysW, 2-aminoadipate => lysine (M00031)
* Methionine degradation (M00035)
* Adenine ribonucleotide biosynthesis, IMP => ADP,ATP (M00049)
* De novo pyrimidine biosynthesis, glutamine (+ PRPP) => UMP (M00051)
* Pyrimidine ribonucleotide biosynthesis, UMP => UDP/UTP,CDP/CTP (M00052)
* beta-Oxidation, acyl-CoA synthesis (M00086)
* Citrate cycle, second carbon oxidation, 2-oxoglutarate => oxaloacetate (M00011)
* PRPP biosynthesis, ribose-5P => PRPP (M00005)
* Ornithine biosynthesis, mediated by LysW, glutamate => ornithine (M00763)
* Glycine cleavage system (M00621)
* Pentose phosphate pathway, archaea, fructose-6P => ribose-5P (M00580)
* Leucine biosynthesis, 2-oxoisovalerate => 2-oxoisocaproate (M00432)
* CAM (Crassulacean acid metabolism), dark (M00168)
* Pyruvate oxidation, pyruvate => acetyl-CoA (M00307)
* C5 isoprenoid biosynthesis, mevalonate pathway, archaea (M00849)
* Arginine biosynthesis, ornithine => arginine (M00844)
* dTDP-L-Rha biosynthesis, Glc-1P => dTDP-L-Rha (M00793)
* Molybdenum cofactor biosynthesis, GTP => molybdenum cofactor (M00880)
* Pyridoxal phosphate biosynthesis, R5P + glyceraldehyde-3P + glutamine => pyridoxal-P (M00916)
* Thiamine biosynthesis, archaea, AIR (+ NAD+) => TMP/TPP (M00896)
* Sulfur reduction, sulfur => sulfide (M00986)

[Related pathways]
* Glycolysis / Gluconeogenesis; Citrate cycle (TCA cycle); Pentose phosphate pathway; Fructose and mannose metabolism; Fatty acid biosynthesis; Fatty acid degradation; Ubiquinone and other terpenoid-quinone biosynthesis; Oxidative phosphorylation; Arginine biosynthesis; Purine metabolism; Pyrimidine metabolism; Alanine, aspartate and glutamate metabolism; Glycine, serine and threonine metabolism; Monobactam biosynthesis; Cysteine and methionine metabolism; Valine, leucine and isoleucine degradation; Valine, leucine and isoleucine biosynthesis; Lysine biosynthesis; Lysine degradation; Arginine and proline metabolism; Histidine metabolism; Tyrosine metabolism; Phenylalanine metabolism; Tryptophan metabolism; Phenylalanine, tyrosine and tryptophan biosynthesis; Novobiocin biosynthesis; Selenocompound metabolism; Cyanoamino acid metabolism; D-Amino acid metabolism; Glutathione metabolism; Starch and sucrose metabolism; Amino sugar and nucleotide sugar metabolism; Streptomycin biosynthesis; Polyketide sugar unit biosynthesis; Acarbose and validamycin biosynthesis; Teichoic acid biosynthesis; Inositol phosphate metabolism; Glycerophospholipid metabolism; Pyruvate metabolism; Glyoxylate and dicarboxylate metabolism; Nitrotoluene degradation; Propanoate metabolism; Butanoate metabolism; C5-Branched dibasic acid metabolism; One carbon pool by folate; Methane metabolism; Carbon fixation pathways in prokaryotes; Thiamine metabolism; Riboflavin metabolism; Vitamin B6 metabolism; Nicotinate and nicotinamide metabolism; Pantothenate and CoA biosynthesis; Biotin metabolism; Lipoic acid metabolism; Folate biosynthesis; Porphyrin metabolism; Terpenoid backbone biosynthesis; Nitrogen metabolism; Sulfur metabolism
